Pathway: Metabolic pathways - Streptomyces hygroscopicus subsp. jinggangensis TL01 (part 6 of 10)
KEGG pathway sho01100
Organism: Streptomyces hygroscopicus subsp. jinggangensis TL01 (Prokaryotes > Bacteria > Actinomycetota > Streptomyces)
Genes are placed on KEGG's reference pathway by orthology. The organism may not use every step.

[Further reactions]
OPC8-CoA <=> trans-2-Enoyl-OPC8-CoA. OPC8-CoA + FAD <=> trans-2-Enoyl-OPC8-CoA + FADH2 (R07888, EC 1.3.3.6). Catalysed by acyl-CoA oxidase: SHJGH_1419.
3-Oxo-OPC8-CoA <=> OPC6-CoA. OPC6-CoA + Acetyl-CoA <=> CoA + 3-Oxo-OPC8-CoA (R07891, EC 2.3.1.16). Catalysed by acetyl-CoA acyltransferase: SHJGH_3263, SHJGH_3594, SHJGH_2512, SHJGH_6852.
OPC6-CoA <=> trans-2-Enoyl-OPC6-CoA. OPC6-CoA + FAD <=> trans-2-Enoyl-OPC6-CoA + FADH2 (R07892, EC 1.3.3.6). Catalysed by acyl-CoA oxidase: SHJGH_1419.
3-Oxo-OPC6-CoA <=> OPC4-CoA. OPC4-CoA + Acetyl-CoA <=> CoA + 3-Oxo-OPC6-CoA (R07895, EC 2.3.1.16). Catalysed by acetyl-CoA acyltransferase: SHJGH_3263, SHJGH_3594, SHJGH_2512, SHJGH_6852.
OPC4-CoA <=> trans-2-Enoyl-OPC4-CoA. OPC4-CoA + FAD <=> trans-2-Enoyl-OPC4-CoA + FADH2 (R07896, EC 1.3.3.6). Catalysed by acyl-CoA oxidase: SHJGH_1419.
3-Oxo-OPC4-CoA <=> (+)-7-Isojasmonic acid CoA. (+)-7-Isojasmonic acid CoA + Acetyl-CoA <=> CoA + 3-Oxo-OPC4-CoA (R07899, EC 2.3.1.16). Catalysed by acetyl-CoA acyltransferase: SHJGH_3263, SHJGH_3594, SHJGH_2512, SHJGH_6852.
(2S)-Ethylmalonyl-CoA <=> (2R)-Ethylmalonyl-CoA (R09979, EC 5.1.99.1). Catalysed by methylmalonyl-CoA/ethylmalonyl-CoA epimerase: SHJGH_6238.
(2R)-Ethylmalonyl-CoA <=> (2S)-Methylsuccinyl-CoA (R09292, EC 5.4.99.63). Catalysed by ethylmalonyl-CoA mutase: SHJGH_7193.
D-Erythrose 4-phosphate + Glycerone phosphate <=> Sedoheptulose 1,7-bisphosphate. Sedoheptulose 1,7-bisphosphate <=> Glycerone phosphate + D-Erythrose 4-phosphate (R01829, EC 4.1.2.13). Catalysed by fructose-bisphosphate aldolase, class II: SHJGH_2271, SHJGH_5149.
5'-Methylthioadenosine <=> 5-Methylthio-D-ribose. 5'-Methylthioadenosine + H2O <=> Adenine + 5-Methylthio-D-ribose (R01401, EC 3.2.2.9). Catalysed by adenosylhomocysteine nucleosidase: SHJGH_5409.
5'-Methylthioadenosine <=> S-Methyl-5-thio-D-ribose 1-phosphate. 5'-Methylthioadenosine + Orthophosphate <=> Adenine + S-Methyl-5-thio-D-ribose 1-phosphate (R01402, EC 2.4.2.28). Catalysed by 5'-methylthioadenosine phosphorylase: SHJGH_4420; purine-nucleoside/S-methyl-5'-thioadenosine phosphorylase / adenosine deaminase: SHJGH_3326.
S-Methyl-5-thio-D-ribose 1-phosphate <=> S-Methyl-5-thio-D-ribulose 1-phosphate (R04420, EC 5.3.1.23). Catalysed by methylthioribose-1-phosphate isomerase: SHJGH_4242.
trans-Anhydromevalonate 5-phosphate <=> Isopentenyl phosphate. trans-Anhydromevalonate 5-phosphate <=> Isopentenyl phosphate + CO2 (R12895, EC 4.1.1.126). Catalysed by flavin prenyltransferase: SHJGH_1252, SHJGH_5432.
Chorismate <=> 2-Amino-2-deoxyisochorismate. 2-Amino-2-deoxyisochorismate + L-Glutamate <=> Chorismate + L-Glutamine (R08956, EC 2.6.1.86). Catalysed by 2-amino-4-deoxychorismate synthase: SHJGH_3366.
5-Methylphenazine-1-carboxylate <=> Pyocyanine. 5-Methylphenazine-1-carboxylate + NADH + Oxygen <=> Pyocyanine + NAD+ + CO2 + H2O (R11346, EC 1.14.13.218). Catalysed by 5-methylphenazine-1-carboxylate 1-monooxygenase: SHJGH_0633.
Dolichyl phosphate D-mannose + [Protein]-L-serine <=> (Man)1 (Ser/Thr)1. Dolichyl phosphate D-mannose + [Protein]-L-serine <=> Dolichyl phosphate + G13027 (R07620, EC 2.4.1.109). Catalysed by dolichyl-phosphate-mannose-protein mannosyltransferase: SHJGH_0331, SHJGH_4387.
L-2-Aminoadipate <=> 2-Oxoadipate. L-2-Aminoadipate + 2-Oxoglutarate <=> 2-Oxoadipate + L-Glutamate (R01939, EC 2.6.1.39). Catalysed by 2-aminoadipate transaminase: SHJGH_1480.
D-Glycerate <=> 2-Phospho-D-glycerate. D-Glycerate + ATP <=> 2-Phospho-D-glycerate + ADP (R08572, EC 2.7.1.165). Catalysed by glycerate 2-kinase: SHJGH_7187.
N6-(L-1,3-Dicarboxypropyl)-L-lysine <=> L-Lysine. N6-(L-1,3-Dicarboxypropyl)-L-lysine + NAD+ + H2O <=> L-Lysine + 2-Oxoglutarate + NADH + H+ (R00715, EC 1.5.1.7). Catalysed by saccharopine dehydrogenase (NAD+, L-lysine forming): SHJGH_7319.
Pretetramid <=> 6-Methylpretetramide. S-Adenosyl-L-methionine + Pretetramid <=> S-Adenosyl-L-homocysteine + 6-Methylpretetramide (R09189, EC 2.1.1.-). Catalysed by C-methyltransferase: SHJGH_1031, SHJGH_3442.
4-Hydroxy-6-methylpretetramide <=> 4-Keto-anhydrotetracycline. 4-Hydroxy-6-methylpretetramide + NADPH + Oxygen + H+ <=> 4-Keto-anhydrotetracycline + NADP+ + H2O (R05462, EC 1.14.13.233). Catalysed by 6-methylpretetramide 4-monooxygenase / 4-hydroxy-6-methylpretetramide 12a-monooxygenase: SHJGH_1028.
6-Methylpretetramide <=> 4-Keto-anhydrotetracycline. 6-Methylpretetramide + 2 NADPH + 2 H+ + 2 Oxygen <=> 4-Keto-anhydrotetracycline + 2 NADP+ + 2 H2O (R09190, EC 1.14.13.232, 1.14.13.233). Catalysed by 6-methylpretetramide 4-monooxygenase / 4-hydroxy-6-methylpretetramide 12a-monooxygenase: SHJGH_1028.
2-Phosphoglycolate <=> Glycolate. 2-Phosphoglycolate + H2O <=> Glycolate + Orthophosphate (R01334, EC 3.1.3.18). Catalysed by phosphoglycolate phosphatase: SHJGH_0410, SHJGH_4565.
Glycolate + Oxygen <=> Glyoxylate + Hydrogen peroxide (R00475, EC 1.1.3.15). Catalysed by glycolate dehydrogenase FAD-linked subunit: SHJGH_4166.
Glyoxylate + L-Glutamate <=> 2-Oxoglutarate + Glycine. Glycine + 2-Oxoglutarate <=> Glyoxylate + L-Glutamate (R00372, EC 2.6.1.-). Catalysed by 2-aminoadipate transaminase: SHJGH_1480.
Glyoxylate <=> Glycine. L-Alanine + Glyoxylate <=> Pyruvate + Glycine (R00369, EC 2.6.1.-). Catalysed by 2-aminoadipate transaminase: SHJGH_1480.
Malonyl-[acp] methyl ester <=> 3-Ketoglutaryl-[acp] methyl ester. Malonyl-[acp] methyl ester + Malonyl-[acyl-carrier protein] <=> 3-Ketoglutaryl-[acp] methyl ester + CO2 + Acyl-carrier protein (R10115, EC 2.3.1.179). Catalysed by 3-oxoacyl-[acyl-carrier-protein] synthase II: SHJGH_1476, SHJGH_3644, SHJGH_5698, SHJGH_5699.
3-Ketoglutaryl-[acp] methyl ester <=> 3-Hydroxyglutaryl-[acp] methyl ester. 3-Ketoglutaryl-[acp] methyl ester + NADPH + H+ <=> 3-Hydroxyglutaryl-[acp] methyl ester + NADP+ (R10116, EC 1.1.1.100). Catalysed by 3-oxoacyl-[acyl-carrier protein] reductase: SHJGH_0384, SHJGH_0788, SHJGH_0789, SHJGH_1530, SHJGH_1712, SHJGH_2474, SHJGH_2523, SHJGH_3031, SHJGH_3052, SHJGH_3758, SHJGH_5700.
Glutaryl-[acp] methyl ester <=> 3-Ketopimeloyl-[acp] methyl ester. Glutaryl-[acp] methyl ester + Malonyl-[acyl-carrier protein] <=> 3-Ketopimeloyl-[acp] methyl ester + CO2 + Acyl-carrier protein (R10119, EC 2.3.1.179). Catalysed by 3-oxoacyl-[acyl-carrier-protein] synthase II: SHJGH_1476, SHJGH_3644, SHJGH_5698, SHJGH_5699.
3-Ketopimeloyl-[acp] methyl ester <=> 3-Hydroxypimeloyl-[acp] methyl ester. 3-Ketopimeloyl-[acp] methyl ester + NADPH + H+ <=> 3-Hydroxypimeloyl-[acp] methyl ester + NADP+ (R10120, EC 1.1.1.100). Catalysed by 3-oxoacyl-[acyl-carrier protein] reductase: SHJGH_0384, SHJGH_0788, SHJGH_0789, SHJGH_1530, SHJGH_1712, SHJGH_2474, SHJGH_2523, SHJGH_3031, SHJGH_3052, SHJGH_3758, SHJGH_5700.
1,7-Diphospho-1-epi-valienol <=> NDP-1-epi-valienol 7-phosphate. 1,7-Diphospho-1-epi-valienol + Nucleoside triphosphate <=> NDP-1-epi-valienol 7-phosphate + Diphosphate (R11246, EC 2.7.7.91). Catalysed by valienol-1-phosphate guanylyltransferase: SHJGH_0111.
L-Proline <=> L-Prolyl-[pcp]. L-Proline + Peptidyl-carrier protein + ATP <=> L-Prolyl-[pcp] + AMP + Diphosphate (R06746, EC 6.2.1.53). Catalysed by L-proline---[L-prolyl-carrier protein] ligase: SHJGH_0422.
L-Prolyl-[pcp] <=> Pyrrole-2-carbonyl-[pcp]. L-Prolyl-[pcp] + 2 Electron-transferring flavoprotein <=> Pyrrole-2-carbonyl-[pcp] + 2 Reduced electron-transferring flavoprotein (R06747, EC 1.3.8.14). Catalysed by L-prolyl-PCP dehydrogenase: SHJGH_0421.
D-Ribulose 1-phosphate <=> Glycerone phosphate. D-Ribulose 1-phosphate <=> Glycerone phosphate + Glycolaldehyde (R12696, EC 4.1.2.17). Catalysed by L-fuculose-phosphate aldolase: SHJGH_3066.
Demethylmenaquinol <=> Menaquinol. Demethylmenaquinol + S-Adenosyl-L-methionine <=> Menaquinol + S-Adenosyl-L-homocysteine (R09736, EC 2.1.1.163). Catalysed by demethylmenaquinone methyltransferase / 2-methoxy-6-polyprenyl-1,4-benzoquinol methylase: SHJGH_5459.
4-Hydroxybenzoate + all-trans-Polyprenyl diphosphate <=> 4-Hydroxy-3-polyprenylbenzoate. all-trans-Polyprenyl diphosphate + 4-Hydroxybenzoate <=> 4-Hydroxy-3-polyprenylbenzoate + Diphosphate (R05000, EC 2.5.1.39). Catalysed by 4-hydroxybenzoate polyprenyltransferase: SHJGH_0296, SHJGH_5431.
4-Hydroxy-3-polyprenylbenzoate <=> 2-Polyprenylphenol. 2-Polyprenylphenol + CO2 <=> 4-Hydroxy-3-polyprenylbenzoate (R04985, EC 4.1.1.98). Catalysed by 4-hydroxy-3-polyprenylbenzoate decarboxylase: SHJGH_5430; flavin prenyltransferase: SHJGH_1252, SHJGH_5432.
2-Methoxy-6-all-trans-polyprenyl-1,4-benzoquinol <=> 5-Methoxy-2-methyl-3-(all-trans-polyprenyl)benzene-1,4-diol. S-Adenosyl-L-methionine + 2-Methoxy-6-all-trans-polyprenyl-1,4-benzoquinol <=> S-Adenosyl-L-homocysteine + 5-Methoxy-2-methyl-3-(all-trans-polyprenyl)benzene-1,4-diol (R09737, EC 2.1.1.201). Catalysed by demethylmenaquinone methyltransferase / 2-methoxy-6-polyprenyl-1,4-benzoquinol methylase: SHJGH_5459.
UDP-glucose <=> UDP-glucuronate. UDP-glucose + H2O + 2 NAD+ <=> UDP-glucuronate + 2 NADH + 2 H+ (R00286, EC 1.1.1.22). Catalysed by UDPglucose 6-dehydrogenase: SHJGH_4281, SHJGH_5592.
Xylitol <=> D-Xylulose. Xylitol + NAD+ <=> D-Xylulose + NADH + H+ (R01896, EC 1.1.1.14). Catalysed by L-iditol 2-dehydrogenase: SHJGH_3658.
D-Xylulose <=> D-Xylulose 5-phosphate. ATP + D-Xylulose <=> ADP + D-Xylulose 5-phosphate (R01639, EC 2.7.1.17). Catalysed by xylulokinase: SHJGH_2384, SHJGH_3704.
trans-Cinnamate <=> cis-3-(3-Carboxyethenyl)-3,5-cyclohexadiene-1,2-diol. trans-Cinnamate + Oxygen + NADH + H+ <=> cis-3-(3-Carboxyethenyl)-3,5-cyclohexadiene-1,2-diol + NAD+ (R06783, EC 1.14.12.19). Catalysed by 3-phenylpropionate/trans-cinnamate dioxygenase ferredoxin reductase component: SHJGH_1552, SHJGH_1587, SHJGH_3354, SHJGH_3710, SHJGH_8571; 3-phenylpropionate/trans-cinnamate dioxygenase ferredoxin component: SHJGH_2589, SHJGH_3136.
trans-3-Hydroxycinnamate <=> trans-2,3-Dihydroxycinnamate. trans-3-Hydroxycinnamate + Oxygen + NADH + H+ <=> trans-2,3-Dihydroxycinnamate + H2O + NAD+ (R06787, EC 1.14.13.127). Catalysed by 3-(3-hydroxy-phenyl)propionate hydroxylase: SHJGH_1074.
(Z)-But-2-ene-1,2,3-tricarboxylate <=> (2S,3R)-3-Hydroxybutane-1,2,3-tricarboxylate. (2S,3R)-3-Hydroxybutane-1,2,3-tricarboxylate <=> (Z)-But-2-ene-1,2,3-tricarboxylate + H2O (R04425, EC 4.2.1.99). Catalysed by aconitate hydratase A / 2-methylisocitrate dehydratase: SHJGH_6830.
GDP-mannose <=> GDP-L-galactose (R00889, EC 5.1.3.18). Catalysed by GDP-D-mannose 3', 5'-epimerase: SHJGH_0464.
L-Galactose <=> L-Galactono-1,4-lactone. L-Galactose + NAD+ <=> L-Galactono-1,4-lactone + NADH + H+ (R07675, EC 1.1.1.122). Catalysed by D-threo-aldose 1-dehydrogenase: SHJGH_0815, SHJGH_7617, SHJGH_8161.
Oxaloacetate <=> L-Aspartate. L-Aspartate + 2-Oxoglutarate <=> Oxaloacetate + L-Glutamate (R00355, EC 2.6.1.1). Catalysed by aspartate aminotransferase: SHJGH_0418, SHJGH_5535.
Pyruvate <=> L-Alanine. L-Alanine + 2-Oxoglutarate <=> Pyruvate + L-Glutamate (R00258, EC 2.6.1.2). Catalysed by alanine-synthesizing transaminase: SHJGH_5849, SHJGH_7042.
(6Z,9Z,12Z,15Z,18Z,21Z)-Tetracosahexaenoyl-CoA => (2E,6Z,9Z,12Z,15Z,18Z,21Z)-Tetracosaheptaenoyl-CoA. (6Z,9Z,12Z,15Z,18Z,21Z)-Tetracosahexaenoyl-CoA + Oxygen <=> (2E,6Z,9Z,12Z,15Z,18Z,21Z)-Tetracosaheptaenoyl-CoA + Hydrogen peroxide (R07934, EC 1.3.3.6). Catalysed by acyl-CoA oxidase: SHJGH_1419.
(6Z,9Z,12Z,15Z,18Z)-Tetracosapentaenoyl-CoA => (2E,6Z,9Z,12Z,15Z,18Z)-Tetracosahexaenoyl-CoA. (6Z,9Z,12Z,15Z,18Z)-Tetracosapentaenoyl-CoA + Oxygen <=> (2E,6Z,9Z,12Z,15Z,18Z)-Tetracosahexaenoyl-CoA + Hydrogen peroxide (R07950, EC 1.3.3.6). Catalysed by acyl-CoA oxidase: SHJGH_1419.
Anthraniloyl-CoA <=> 2-Methylquinolin-4-ol. Anthraniloyl-CoA + 2 Malonyl-CoA <=> 2-Methylquinolin-4-ol + 3 CO2 + 3 CoA (R12049, EC 2.3.1.-). Catalysed by acyl carrier protein: SHJGH_0141, SHJGH_1096, SHJGH_1477, SHJGH_3643, SHJGH_5682, SHJGH_5697, SHJGH_8519.
Indoleglycerol phosphate <=> Indole. Indoleglycerol phosphate <=> Indole + D-Glyceraldehyde 3-phosphate (R02340, EC 4.2.1.20). Catalysed by tryptophan synthase alpha chain: SHJGH_3278; tryptophan synthase beta chain: SHJGH_3279; tryptophan synthase beta chain: SHJGH_8242, SHJGH_8395.
Acetate <=> Acetyl-CoA. ATP + Acetate + CoA <=> AMP + Diphosphate + Acetyl-CoA (R00235, EC 6.2.1.1). Catalysed by acetyl-CoA synthetase: SHJGH_2203, SHJGH_5211, SHJGH_7017.
2-Amino-3-carboxymuconate semialdehyde <=> 2-Aminomuconate semialdehyde. 2-Amino-3-carboxymuconate semialdehyde <=> 2-Aminomuconate semialdehyde + CO2 (R04323, EC 4.1.1.45). Catalysed by aminocarboxymuconate-semialdehyde decarboxylase: SHJGH_1518, SHJGH_8119, SHJGH_8338.
5,10-Methylenetetrahydrofolate <=> 5-Methyltetrahydrofolate. 5-Methyltetrahydrofolate + NAD+ <=> 5,10-Methylenetetrahydrofolate + NADH + H+ (R07168, EC 1.5.1.54). Catalysed by methylenetetrahydrofolate reductase (NADH): SHJGH_3351, SHJGH_7178.
2-Oxo-3-hydroxy-4-phosphobutanoate <=> O-Phospho-4-hydroxy-L-threonine. O-Phospho-4-hydroxy-L-threonine + 2-Oxoglutarate <=> 2-Oxo-3-hydroxy-4-phosphobutanoate + L-Glutamate (R05085, EC 2.6.1.52). Catalysed by phosphoserine aminotransferase: SHJGH_4536.
Pyridoxine phosphate <=> Pyridoxal phosphate. Pyridoxine phosphate + Oxygen <=> Hydrogen peroxide + Pyridoxal phosphate (R00278, EC 1.4.3.5). Catalysed by pyridoxamine 5'-phosphate oxidase: SHJGH_4492, SHJGH_4516.
L-4-Hydroxyphenylglycine + L-Arginine + L-Serine <=> Nocardicin G. 5 ATP + 3 L-4-Hydroxyphenylglycine + L-Arginine + L-Serine + H2O <=> 5 AMP + 5 Diphosphate + Nocardicin G + L-4-Hydroxyphenylglycyl-L-arginine (R10880). Catalysed by MbtH protein: SHJGH_0434, SHJGH_1230, SHJGH_1612, SHJGH_5694, SHJGH_7891.
D-Galactonate <=> 2-Dehydro-3-deoxy-D-galactonate. D-Galactonate <=> 2-Dehydro-3-deoxy-D-galactonate + H2O (R03033, EC 4.2.1.6). Catalysed by galactonate dehydratase: SHJGH_3657, SHJGH_8190.
O-Phospho-L-serine <=> N-[(2S)-2-Amino-2-carboxyethyl]-L-glutamate. O-Phospho-L-serine + L-Glutamate <=> N-[(2S)-2-Amino-2-carboxyethyl]-L-glutamate + Orthophosphate (R11705, EC 2.5.1.140). Catalysed by N-(2-amino-2-carboxyethyl)-L-glutamate synthase: SHJGH_1431, SHJGH_5691, SHJGH_6819.
2-[(L-Alanin-3-ylcarbamoyl)methyl]-2-hydroxybutanedioate <=> 2-[(2-Aminoethylcarbamoyl)methyl]-2-hydroxybutanedioate. 2-[(L-Alanin-3-ylcarbamoyl)methyl]-2-hydroxybutanedioate <=> 2-[(2-Aminoethylcarbamoyl)methyl]-2-hydroxybutanedioate + CO2 (R12309, EC 4.1.1.117). Catalysed by 2-[(L-alanin-3-ylcarbamoyl)methyl]-2-hydroxybutanedioate decarboxylase: SHJGH_0759.
Cadaverine <=> 5-Aminopentanal. Cadaverine + 2-Oxoglutarate <=> 5-Aminopentanal + L-Glutamate (R12214, EC 2.6.1.82). Catalysed by putrescine aminotransferase: SHJGH_0147.
Thiamin monophosphate <=> Thiamine. Thiamin monophosphate + H2O <=> Thiamine + Orthophosphate (R02135, EC 3.1.3.1, 3.1.3.100). Catalysed by alkaline phosphatase: SHJGH_7771; ribosome biogenesis GTPase / thiamine phosphate phosphatase: SHJGH_6084, SHJGH_6981.
2-trans,6-trans-Farnesal <=> Farnesoic acid. 2-trans,6-trans-Farnesal + NAD+ + H2O <=> Farnesoic acid + NADH + H+ (R08146, EC 1.2.1.3). Catalysed by aldehyde dehydrogenase (NAD+): SHJGH_0262, SHJGH_0683, SHJGH_1940, SHJGH_2919, SHJGH_5282, SHJGH_5788.
(S)-Malate <=> Glyoxylate. (S)-Malate + CoA <=> Acetyl-CoA + H2O + Glyoxylate (R00472, EC 2.3.3.9). Catalysed by malate synthase: SHJGH_7051.
L-Threonine <=> 2-Oxobutanoate. L-Threonine <=> 2-Oxobutanoate + Ammonia (R00996, EC 4.3.1.19). Catalysed by threonine dehydratase: SHJGH_1911, SHJGH_5829.
(Gal)1 (GlcNAc)2 (S)1 <=> (Gal)1 (GlcNAc)1 (S)1. G13074 + H2O <=> G01391 + N-Acetyl-D-glucosamine (R07809, EC 3.2.1.52). Catalysed by hexosaminidase: SHJGH_4052, SHJGH_4182, SHJGH_5745.
(Gal)1 (GlcNAc)2 (S)2 <=> (Gal)1 (GlcNAc)1 (S)1. G13073 + H2O <=> G01391 + N-Acetyl-D-glucosamine 6-sulfate (R07810, EC 3.2.1.52). Catalysed by hexosaminidase: SHJGH_4052, SHJGH_4182, SHJGH_5745.
S-Adenosyl-L-homocysteine <=> S-Ribosyl-L-homocysteine. S-Adenosyl-L-homocysteine + H2O <=> S-Ribosyl-L-homocysteine + Adenine (R00194, EC 3.2.2.9). Catalysed by adenosylhomocysteine nucleosidase: SHJGH_5409.
L-Cystathionine <=> L-Cysteine. L-Cystathionine + H2O <=> L-Cysteine + Ammonia + 2-Oxobutanoate (R01001, EC 4.4.1.1). Catalysed by cystathionine gamma-lyase: SHJGH_4913.
N-Acetyl-D-mannosamine 6-phosphate <=> N-Acetylneuraminate 9-phosphate. N-Acetylneuraminate 9-phosphate + Orthophosphate <=> N-Acetyl-D-mannosamine 6-phosphate + Phosphoenolpyruvate + H2O (R04435, EC 2.5.1.56). Catalysed by N-acetylneuraminate synthase: SHJGH_5761.
D-Glyceraldehyde 3-phosphate <=> (5-Formylfuran-3-yl)methyl phosphate. (5-Formylfuran-3-yl)methyl phosphate + Orthophosphate + 2 H2O <=> 2 D-Glyceraldehyde 3-phosphate (R10935, EC 4.2.3.153). Catalysed by (5-formylfuran-3-yl)methyl phosphate synthase: SHJGH_8456.
L-Tyrosine <=> Tyramine. L-Tyrosine <=> Tyramine + CO2 (R00736, EC 4.1.1.25). Catalysed by tyrosine decarboxylase / aspartate 1-decarboxylase: SHJGH_8247.
Very-long-chain acyl-CoA <=> Very-long-chain alpha-carboxyacyl-CoA. ATP + Very-long-chain acyl-CoA + HCO3- <=> ADP + Orthophosphate + Very-long-chain alpha-carboxyacyl-CoA (R13256, EC 6.4.1.-). Catalysed by acetyl-CoA/propionyl-CoA/long-chain acyl-CoA carboxylase, biotin carboxylase, biotin carboxyl carrier protein: SHJGH_5797; propionyl-CoA/long-chain acyl-CoA carboxylase carboxyl transferase subunit: SHJGH_5802; acyl-CoA carboxylase epsilon subunit: SHJGH_5801.
(2R)-O-Phospho-3-sulfolactate <=> (2R)-3-Sulfolactate. (2R)-O-Phospho-3-sulfolactate + H2O <=> (2R)-3-Sulfolactate + Orthophosphate (R05789, EC 3.1.3.71). Catalysed by 2-phosphosulfolactate phosphatase: SHJGH_7968.
(2R)-3-Sulfolactate <=> 3-Sulfopyruvate. (2R)-3-Sulfolactate + NAD+ <=> 3-Sulfopyruvate + NADH + H+ (R07136, EC 1.1.1.37). Catalysed by malate dehydrogenase: SHJGH_5712.
Propanoyl-CoA <=> Propenoyl-CoA. Propanoyl-CoA + Oxygen <=> Propenoyl-CoA + Hydrogen peroxide (R12356, EC 1.3.3.6). Catalysed by acyl-CoA oxidase: SHJGH_1419.
3-Oxopropanoate <=> Acetyl-CoA. 3-Oxopropanoate + CoA + NAD+ <=> Acetyl-CoA + CO2 + NADH + H+ (R00705, EC 1.2.1.18, 1.2.1.27). Catalysed by malonate-semialdehyde dehydrogenase (acetylating) / methylmalonate-semialdehyde dehydrogenase: SHJGH_3992.
3-Oxopropanoate <=> Acetyl-CoA. 3-Oxopropanoate + CoA + NADP+ <=> Acetyl-CoA + CO2 + NADPH + H+ (R00706, EC 1.2.1.18). Catalysed by malonate-semialdehyde dehydrogenase (acetylating) / methylmalonate-semialdehyde dehydrogenase: SHJGH_3992.
O-Phospho-L-homoserine <=> L-Threonine. O-Phospho-L-homoserine + H2O <=> L-Threonine + Orthophosphate (R01466, EC 4.2.3.1). Catalysed by threonine synthase: SHJGH_4588, SHJGH_6197.
Reduced FMN <=> FMN. Reduced FMN + NAD+ <=> FMN + NADH + H+ (R05705, EC 1.5.1.-). Catalysed by flavin reductase ActVB: SHJGH_7094.
3,4-Dihydroxyphenylacetate <=> 2-Hydroxy-5-carboxymethylmuconate semialdehyde. 3,4-Dihydroxyphenylacetate + Oxygen <=> 2-Hydroxy-5-carboxymethylmuconate semialdehyde (R03303, EC 1.13.11.15). Catalysed by 3,4-dihydroxyphenylacetate 2,3-dioxygenase: SHJGH_1549.
5-Carboxymethyl-2-hydroxymuconate <=> 5-Carboxy-2-oxohept-3-enedioate (R04379, EC 5.3.3.10). Catalysed by 5-carboxymethyl-2-hydroxymuconate isomerase: SHJGH_3480.
Acetoacetate <=> (R)-3-Hydroxybutanoate. (R)-3-Hydroxybutanoate + NAD+ <=> Acetoacetate + NADH + H+ (R01361, EC 1.1.1.30). Catalysed by 3-hydroxybutyrate dehydrogenase: SHJGH_2239.
3-Aminopropanal <=> beta-Alanine. 3-Aminopropanal + NAD+ + H2O <=> beta-Alanine + NADH + H+ (R00904, EC 1.2.1.3). Catalysed by aldehyde dehydrogenase (NAD+): SHJGH_0262, SHJGH_0683, SHJGH_1940, SHJGH_2919, SHJGH_5282, SHJGH_5788.
8-Amino-7-(carboxyamino)nonanoate <=> Dethiobiotin. 8-Amino-7-(carboxyamino)nonanoate + ATP <=> Dethiobiotin + ADP + Orthophosphate (R12934, EC 6.3.3.3). Catalysed by dethiobiotin synthetase: SHJGH_2445.
D-Glucose 1-phosphate <=> CDP-glucose. CTP + D-Glucose 1-phosphate <=> Diphosphate + CDP-glucose (R00956, EC 2.7.7.33). Catalysed by glucose-1-phosphate cytidylyltransferase: SHJGH_6755.
UDP-N-acetyl-alpha-D-glucosamine <=> UDP-N-acetyl-2-amino-2-deoxy-D-glucuronate. UDP-N-acetyl-alpha-D-glucosamine + 2 NAD+ + H2O <=> UDP-N-acetyl-2-amino-2-deoxy-D-glucuronate + 2 NADH + 2 H+ (R00421, EC 1.1.1.136). Catalysed by UDP-N-acetyl-D-glucosamine dehydrogenase: SHJGH_3693, SHJGH_5631.
Decaprenol phosphate + UDP-N-acetyl-D-glucosamine <=> GlcNAc-pyrophosphoryldecaprenol. UDP-N-acetyl-D-glucosamine + Decaprenol phosphate <=> UMP + GlcNAc-pyrophosphoryldecaprenol (R12075, EC 2.7.8.35). Catalysed by UDP-GlcNAc:undecaprenyl-phosphate/decaprenyl-phosphate GlcNAc-1-phosphate transferase: SHJGH_5131, SHJGH_6207.
1D-myo-Inositol 3-phosphate <=> myo-Inositol. 1D-myo-Inositol 3-phosphate + H2O <=> myo-Inositol + Orthophosphate (R01187, EC 3.1.3.25). Catalysed by myo-inositol-1(or 4)-monophosphatase: SHJGH_6718.
gamma-Glutamyl-gamma-aminobutyraldehyde <=> 4-(L-gamma-Glutamylamino)butanoate. gamma-Glutamyl-gamma-aminobutyraldehyde + NAD+ + H2O <=> 4-(L-gamma-Glutamylamino)butanoate + NADH + H+ (R07417, EC 1.2.1.99). Catalysed by 4-(gamma-glutamylamino)butanal dehydrogenase: SHJGH_1545.
gamma-Glutamyl-gamma-aminobutyraldehyde <=> 4-(L-gamma-Glutamylamino)butanoate. gamma-Glutamyl-gamma-aminobutyraldehyde + NADP+ + H2O <=> 4-(L-gamma-Glutamylamino)butanoate + NADPH + H+ (R07418, EC 1.2.1.99). Catalysed by 4-(gamma-glutamylamino)butanal dehydrogenase: SHJGH_1545.
L-Tyrosine <=> 3,4-Dihydroxy-L-phenylalanine. L-Tyrosine + Oxygen <=> 3,4-Dihydroxy-L-phenylalanine + H2O (R00731, EC 1.14.18.1). Catalysed by tyrosinase: SHJGH_3963.
2-Oxo-2,3-dihydrofuran-5-acetate <=> 3-Oxoadipate. 2-Oxo-2,3-dihydrofuran-5-acetate + H2O <=> 3-Oxoadipate (R02991, EC 3.1.1.24). Catalysed by 3-oxoadipate enol-lactonase / 4-carboxymuconolactone decarboxylase: SHJGH_7146, SHJGH_7365.
1-Acyl-sn-glycerol 3-phosphate <=> Phosphatidate. Phosphatidate + CoA <=> 1-Acyl-sn-glycerol 3-phosphate + Acyl-CoA (R02241, EC 2.3.1.51). Catalysed by 1-acyl-sn-glycerol-3-phosphate acyltransferase: SHJGH_2426, SHJGH_2753, SHJGH_2972, SHJGH_3370.
1,2-Diacyl-sn-glycerol <=> Triacylglycerol. Triacylglycerol + CoA <=> 1,2-Diacyl-sn-glycerol + Acyl-CoA (R02251, EC 2.3.1.20). Catalysed by wax synthase / diacylglycerol O-acyltransferase: SHJGH_7605.
cis-4-Hydroxy-D-proline <=> 1-Pyrroline-4-hydroxy-2-carboxylate. cis-4-Hydroxy-D-proline + Acceptor <=> 1-Pyrroline-4-hydroxy-2-carboxylate + Reduced acceptor (R11428, EC 1.5.99.-). Catalysed by D-hydroxyproline dehydrogenase subunit beta: SHJGH_7505; D-hydroxyproline dehydrogenase subunit alpha: SHJGH_7503.
1-Pyrroline-4-hydroxy-2-carboxylate <=> 2,5-Dioxopentanoate. 1-Pyrroline-4-hydroxy-2-carboxylate + H2O <=> 2,5-Dioxopentanoate + Ammonia (R02280, EC 3.5.4.22). Catalysed by 1-pyrroline-4-hydroxy-2-carboxylate deaminase: SHJGH_7502.
2,5-Dioxopentanoate <=> 2-Oxoglutarate. 2,5-Dioxopentanoate + NADP+ + H2O <=> 2-Oxoglutarate + NADPH + H+ (R00264, EC 1.2.1.3). Catalysed by aldehyde dehydrogenase (NAD+): SHJGH_0262, SHJGH_0683, SHJGH_1940, SHJGH_2919, SHJGH_5282, SHJGH_5788.
delta-Carotene <=> alpha-Carotene (R06962, EC 5.5.1.19). Catalysed by lycopene beta-cyclase: SHJGH_1440.
1,6-Anhydro-N-acetyl-beta-muramate <=> N-Acetylmuramic acid 6-phosphate. ATP + 1,6-Anhydro-N-acetyl-beta-muramate + H2O <=> ADP + N-Acetylmuramic acid 6-phosphate (R12755, EC 2.7.1.170). Catalysed by anhydro-N-acetylmuramic acid kinase: SHJGH_0514.
Prephenate <=> 3-(4-Hydroxyphenyl)pyruvate. Prephenate + NAD+ <=> 3-(4-Hydroxyphenyl)pyruvate + CO2 + NADH + H+ (R01728, EC 1.3.1.12). Catalysed by prephenate dehydrogenase: SHJGH_2974.
L-Arogenate <=> L-Phenylalanine. L-Arogenate <=> L-Phenylalanine + H2O + CO2 (R00691, EC 4.2.1.51). Catalysed by prephenate dehydratase: SHJGH_0236, SHJGH_4879.
N-Acetyl-D-mannosamine <=> N-Acetylneuraminate. N-Acetylneuraminate + Orthophosphate <=> N-Acetyl-D-mannosamine + Phosphoenolpyruvate + H2O (R01804, EC 2.5.1.56). Catalysed by N-acetylneuraminate synthase: SHJGH_5761.
L-Glutamate 5-semialdehyde <=> L-Glutamate. L-Glutamate 5-semialdehyde + NADP+ + H2O <=> L-Glutamate + NADPH + H+ (R13148, EC 1.2.1.88). Catalysed by 1-pyrroline-5-carboxylate dehydrogenase: SHJGH_6377.
O-Acetyl-L-serine + Hydrogen sulfide <=> L-Cysteine. O-Acetyl-L-serine + Hydrogen sulfide <=> L-Cysteine + Acetate (R00897, EC 2.5.1.47). Catalysed by cysteine synthase: SHJGH_2261.
L-Ornithine <=> Putrescine. L-Ornithine <=> Putrescine + CO2 (R00670, EC 4.1.1.17). Catalysed by ornithine decarboxylase: SHJGH_6816.
Hexadecanoic acid <=> Palmitoyl-CoA. ATP + Hexadecanoic acid + CoA <=> AMP + Palmitoyl-CoA + Diphosphate (R01280, EC 6.2.1.3). Catalysed by long-chain-fatty-acid---CoA ligase: SHJGH_0419, SHJGH_0658, SHJGH_1029, SHJGH_1472, SHJGH_1868, SHJGH_2902, SHJGH_3379, SHJGH_3816, SHJGH_3985, SHJGH_5440, SHJGH_7268, SHJGH_7456.
Ubiquinone + NADH + H+ => Ubiquinol + NAD+. Ubiquinone + NADH + H+ + 4 H+ <=> Ubiquinol + NAD+ + 4 H+ (R11945, EC 7.1.1.2). Catalysed by NADH-quinone oxidoreductase subunit A: SHJGH_5465, SHJGH_5502; NADH-quinone oxidoreductase subunit B: SHJGH_5466, SHJGH_5503; NADH-quinone oxidoreductase subunit C: SHJGH_5467, SHJGH_5504; NADH-quinone oxidoreductase subunit D: SHJGH_5309, SHJGH_5468; NADH-quinone oxidoreductase subunit E: SHJGH_5469; NADH-quinone oxidoreductase subunit F: SHJGH_5470, SHJGH_7276; NADH-quinone oxidoreductase subunit G: SHJGH_5471; NADH-quinone oxidoreductase subunit H: SHJGH_5472, SHJGH_5505; NADH-quinone oxidoreductase subunit I: SHJGH_5473, SHJGH_5506; NADH-quinone oxidoreductase subunit J: SHJGH_5474, SHJGH_5507; NADH-quinone oxidoreductase subunit K: SHJGH_5475, SHJGH_5508; NADH-quinone oxidoreductase subunit L: SHJGH_5476, SHJGH_5509; NADH-quinone oxidoreductase subunit M: SHJGH_5477, SHJGH_5510; NADH-quinone oxidoreductase subunit N: SHJGH_5478, SHJGH_5511.
D-Ribose 5-phosphate <=> 5-Phospho-alpha-D-ribose 1-diphosphate. ATP + D-Ribose 5-phosphate <=> AMP + 5-Phospho-alpha-D-ribose 1-diphosphate (R01049, EC 2.7.6.1). Catalysed by ribose-phosphate pyrophosphokinase: SHJGH_4357.
D-Ribose 5-phosphate + D-Glyceraldehyde 3-phosphate + L-Glutamine <=> Pyridoxal phosphate. D-Ribose 5-phosphate + D-Glyceraldehyde 3-phosphate + L-Glutamine <=> Pyridoxal phosphate + L-Glutamate + 3 H2O + Orthophosphate (R10089, EC 4.3.3.6). Catalysed by pyridoxal 5'-phosphate synthase pdxS subunit: SHJGH_2711; pyridoxal 5'-phosphate synthase pdxT subunit: SHJGH_2710.
2-Oxoadipate <=> Glutaryl-CoA. 2-Oxoadipate + CoA + NAD+ <=> Glutaryl-CoA + CO2 + NADH + H+ (R01933, EC 1.2.1.-). Catalysed by dihydrolipoyl dehydrogenase: SHJGH_0613, SHJGH_2227, SHJGH_3424, SHJGH_6917.
3-Dehydroshikimate <=> 3,4-Dihydroxybenzoate. 3-Dehydroshikimate <=> 3,4-Dihydroxybenzoate + H2O (R01627, EC 4.2.1.118). Catalysed by 3-dehydroshikimate dehydratase: SHJGH_7330.
Malonyl-[acyl-carrier protein] + Hexadecanoyl-[acp] <=> 3-Oxostearoyl-[acp]. Hexadecanoyl-[acp] + Malonyl-[acyl-carrier protein] <=> 3-Oxostearoyl-[acp] + Acyl-carrier protein + CO2 (R07762, EC 2.3.1.179). Catalysed by 3-oxoacyl-[acyl-carrier-protein] synthase II: SHJGH_1476, SHJGH_3644, SHJGH_5698, SHJGH_5699.
3-Oxostearoyl-[acp] <=> (3R)-3-Hydroxyoctadecanoyl-[acyl-carrier protein]. 3-Oxostearoyl-[acp] + NADPH + H+ <=> (3R)-3-Hydroxyoctadecanoyl-[acyl-carrier protein] + NADP+ (R07763, EC 1.1.1.100). Catalysed by 3-oxoacyl-[acyl-carrier protein] reductase: SHJGH_0384, SHJGH_0788, SHJGH_0789, SHJGH_1530, SHJGH_1712, SHJGH_2474, SHJGH_2523, SHJGH_3031, SHJGH_3052, SHJGH_3758, SHJGH_5700.
Octanoic acid <=> [Lipoyl-carrier protein E2]-N6-octanoyl-L-lysine. ATP + Octanoic acid + Lipoyl-carrier protein E2 <=> [Lipoyl-carrier protein E2]-N6-octanoyl-L-lysine + AMP + Diphosphate (R12429, EC 6.3.1.20). Catalysed by lipoate---protein ligase: SHJGH_7169.
Retinol <=> Retinal. Retinol + NAD+ <=> Retinal + NADH + H+ (R02124, EC 1.1.1.1). Catalysed by S-(hydroxymethyl)glutathione dehydrogenase / alcohol dehydrogenase: SHJGH_2918; alcohol dehydrogenase, propanol-preferring: SHJGH_0298, SHJGH_0604, SHJGH_1331, SHJGH_3998.
CoA <=> Acyl-carrier protein. CoA + Apo-[acyl-carrier protein] <=> Adenosine 3',5'-bisphosphate + Acyl-carrier protein (R01625, EC 2.7.8.7, 2.7.8.-). Catalysed by holo-[acyl-carrier protein] synthase: SHJGH_5602; enterobactin synthetase component D / holo-[acyl-carrier protein] synthase: SHJGH_7346; 4'-phosphopantetheinyl transferase: SHJGH_3754, SHJGH_5686.
Acyl-carrier protein <=> Pantetheine 4'-phosphate. Acyl-carrier protein + H2O <=> Pantetheine 4'-phosphate + Apo-[acyl-carrier protein] (R01623, EC 3.1.4.14). Catalysed by [acyl-carrier-protein] phosphodiesterase: SHJGH_7345.
Hexadecanoyl-[acp] <=> Hexadecenoyl-[acyl-carrier protein]. Hexadecanoyl-[acp] + 2 Reduced ferredoxin + Oxygen + 2 H+ <=> Hexadecenoyl-[acyl-carrier protein] + 2 Oxidized ferredoxin + 2 H2O (R08161, EC 1.14.19.2). Catalysed by acyl-[acyl-carrier protein] desaturase: SHJGH_7376.
